One subsystem of AGORA2 Pseudomonas putida H8234, a genome-scale metabolic model of Pseudomonas putida H8234, version 2.01: 13 reactions and 14 genes.
Reactions are grouped by the subsystem they have in other AGORA2 strains.

1. 4-amino-5-hydroxymethyl-2-methylpyrimidine synthetase
   5-amino-1-(5-phospho-D-ribosyl)imidazole + H2O -> 4-Amino-5-hydroxymethyl-2-methylpyrimidine + glycolaldehyde + 0.5 O2 + phosphate  (cytoplasm)
   Genes: L483_RS29205

2. hydroxymethylpyrimidine kinase (ATP), EC 2.7.1.49
   4-Amino-5-hydroxymethyl-2-methylpyrimidine + ATP -> 4-Amino-2-methyl-5-phosphomethylpyrimidine + ADP + H+  (cytoplasm)
   Genes: L483_RS28505

3. phosphomethylpyrimidine kinase, EC 2.7.4.7
   4-Amino-2-methyl-5-phosphomethylpyrimidine + ATP -> 2-Methyl-4-amino-5-hydroxymethylpyrimidine diphosphate + ADP  (cytoplasm)
   Genes: 1331671.3.5637_18.peg

4. thiamine-phosphate diphosphorylase, EC 2.5.1.3
   2-Methyl-4-amino-5-hydroxymethylpyrimidine diphosphate + 4-Methyl-5-(2-phosphoethyl)-thiazole + H+ -> Diphosphate + Thiamin monophosphate  (cytoplasm)
   Genes: L483_RS28510

5. thiamine-phosphate kinase, EC 2.7.4.16
   ATP + Thiamin monophosphate -> ADP + Thiamine diphosphate  (cytoplasm)
   Genes: L483_RS02705

6. Thiamine-phosphate diphosphorylase
   2-Methyl-4-amino-5-hydroxymethylpyrimidine diphosphate + 4-Methyl-5-[2-(phosphonooxy)ethyl]-1,3-thiazole-2-carboxylate + 2 H+ <-> CO2 + Diphosphate + Thiamin monophosphate  (cytoplasm)
   Genes: 1331671.3.5638_5.peg

7. 4-amino-2-methyl-5-phosphomethylpyrimidine synthetase
   5-amino-1-(5-phospho-D-ribosyl)imidazole + H2O + NAD+ -> 4-Amino-2-methyl-5-phosphomethylpyrimidine + 2 Formate + 3 H+ + NADH  (cytoplasm)

8. 4-amino-2-methyl-5-phosphomethylpyrimidine synthetase
   5-amino-1-(5-phospho-D-ribosyl)imidazole + S-Adenosyl-L-methionine -> 4-Amino-2-methyl-5-phosphomethylpyrimidine + carbon monoxide + 5-Deoxyadenosine + Formate + 2 H+ + L-methionine  (cytoplasm)
   Genes: 1331671.3.5777_16.peg

9. Glycine oxidase, EC 1.4.3.19
   Glycine + O2 -> Hydrogen peroxide + Iminoglycine  (cytoplasm)
   Genes: 1331671.3.631.peg

10. Thiazole synthase
   1-deoxy-D-xylulose 5-phosphate + Iminoglycine + Thiocarboxy-[ThiS protein] <-> 2-[(2R,5Z)-2-Carboxy-4-methylthiazol-5(2H)-ylidene]ethyl phosphate + 2 H2O + H+ + [ThiS protein]  (cytoplasm)
   Genes: 1331671.3.5961.peg

11. Glycine oxidase, EC 1.4.3.19, 1.4.3.3
   Glycine + H2O + O2 -> glyoxylate + Hydrogen peroxide + Ammonium  (cytoplasm)
   Genes: L483_RS03200

12. tRNA uracil 4-sulfurtransferase
   Adenylyl-[ThiS protein] + S-sulfanylcysteine-[IscS protein] + NADPH <-> AMP + HS-[IscS protein] + NADP+ + Thiocarboxy-[ThiS protein]  (cytoplasm)
   Genes: 1331671.3.5904_21.peg

13. thiazole phosphate synthesis
   ATP + L-cysteine + 1-deoxy-D-xylulose 5-phosphate + L-tyrosine -> 4-Hydroxy-benzyl alcohol + 4-Methyl-5-(2-phosphoethyl)-thiazole + L-alanine + AMP + CO2 + H2O + H+ + Diphosphate  (cytoplasm)
   Genes: L483_RS19565 and unknown gene and L483_RS30110 and unknown genes and L483_RS30115

Subsystem: Thiamine metabolism